Selenocompound metabolism in Absiella dolichum (metagenomic species pangenome msp_0852)
Subsystem of Gut microbiome atlas model msp_0852, a genome-scale metabolic model of Absiella dolichum (metagenomic species pangenome msp_0852). It holds 3 reactions.
The model file names no subsystems; reactions are grouped by the subsystem or pathway that their identifiers have in BiGG, VMH, KEGG or MetaCyc, so a group may be only a fragment of its pathway.

1. Selenomethionine methanethiol-lyase (deaminating), EC 4.4.1.11
   H2O + Selenomethionine ⇌ NH3 + 2-Oxobutyrate + Methaneselenol  (cytosol)

2. Selenocystathionine L-homocysteine-lyase (deaminating), EC 4.4.1.8
   H2O + Selenocystathionine → NH3 + Pyruvate + Selenohomocysteine  (cytosol)

3. Hydrogen selenide:NADP+ oxidoreductase, EC 1.8.1.-
   3 NADPH + 3 H+ + Selenite → 3 H2O + 3 NADP + Selenide  (cytosol)